Nucleotide interconversion in an organism or community that the file does not name
Subsystem of Aliivibrio_sp_A31_bc75_testmultiplegenomes (TheMEMOLab/SalmonMicrobialGenomeAtlas_SMGA), a genome-scale metabolic model of an organism or community that the file does not name. It holds 80 reactions and 55 genes.

- 2,3-cyclic UMP(1-) + H2O => 3-UMP(2-) + H+ in the cytosol. 2,3-Cyclic UMP 3-nucleotidohydrolase, encoded by Aliivibrio_sp._A31_bc75__testmultiplegenomes.RAST.CDS.265 or Aliivibrio_sp._A31_bc75__testmultiplegenomes.RAST.CDS.1550.
- 2,3-Cyclic CMP + H2O => 3-cmp + H+ in the cytosol. 2,3-Cyclic CMP 3-nucleotidohydrolase, encoded by Aliivibrio_sp._A31_bc75__testmultiplegenomes.RAST.CDS.265 or Aliivibrio_sp._A31_bc75__testmultiplegenomes.RAST.CDS.1550.
- 2,3-Cyclic AMP + H2O => 3-AMP(2-) + H+ in the cytosol. 2,3-Cyclic AMP 3-nucleotidohydrolase, encoded by Aliivibrio_sp._A31_bc75__testmultiplegenomes.RAST.CDS.1550 or Aliivibrio_sp._A31_bc75__testmultiplegenomes.RAST.CDS.265.
- 2,3-Cyclic GMP + H2O => 3-GMP + H+ in the cytosol. 2,3-Cyclic GMP 3-nucleotidohydrolase, encoded by Aliivibrio_sp._A31_bc75__testmultiplegenomes.RAST.CDS.265 or Aliivibrio_sp._A31_bc75__testmultiplegenomes.RAST.CDS.1550.
- AMP + ATP <=> 2 ADP in the cytosol. Adenylate Kinase (EC 2.7.4.3), encoded by Aliivibrio_sp._A31_bc75__testmultiplegenomes.RAST.CDS.1081.
- AMP + triphosphate(5-) <=> ADP + Diphosphate in the cytosol. adenylate kinase (Inorganic triphosphate) (EC 2.7.4.3), encoded by Aliivibrio_sp._A31_bc75__testmultiplegenomes.RAST.CDS.1081.
- ATP => 3,5-cyclic AMP(1-) + Diphosphate in the cytosol. Adenylate Cyclase (EC 4.6.1.1), encoded by Aliivibrio_sp._A31_bc75__testmultiplegenomes.RAST.CDS.1817 or Aliivibrio_sp._A31_bc75__testmultiplegenomes.RAST.CDS.3359 or Aliivibrio_sp._A31_bc75__testmultiplegenomes.RAST.CDS.3520 or Aliivibrio_sp._A31_bc75__testmultiplegenomes.RAST.CDS.3478.
- 3,5-cyclic AMP(1-) + H2O => AMP + H+ in the cytosol. 3, 5-Cyclic-Nucleotide Phosphodiesterase (EC 3.1.4.17, 3.1.4.53), encoded by Aliivibrio_sp._A31_bc75__testmultiplegenomes.RAST.CDS.550 or Aliivibrio_sp._A31_bc75__testmultiplegenomes.RAST.CDS.1531.
- ADPribose + H2O => AMP + 2 H+ + alpha-D-Ribose 5-phosphate in the cytosol. ADPribose Diphosphatase (EC 3.6.1.13), encoded by Aliivibrio_sp._A31_bc75__testmultiplegenomes.RAST.CDS.1533.
- P(1),P(4)-bis(5-adenosyl) tetraphosphate(4-) + H2O => 2 ADP + 2 H+ in the cytosol. Ap4A hydrolase (EC 3.6.1.41), encoded by Aliivibrio_sp._A31_bc75__testmultiplegenomes.RAST.CDS.1612.
- H2O + adenosine 3,5-bismonophosphate(4-) => AMP + phosphate in the cytosol. 3, 5-Bisphosphate Nucleotidase (EC 3.1.3.7, 3.1.3.97), encoded by Aliivibrio_sp._A31_bc75__testmultiplegenomes.RAST.CDS.1992.
- CMP + H2O => cytosine + alpha-D-Ribose 5-phosphate in the cytosol. CMP nucleosidase (EC 3.2.2.10), encoded by Aliivibrio_sp._A31_bc75__testmultiplegenomes.RAST.CDS.1288.
- ATP + Cytidine => ADP + CMP + H+ in the cytosol. ATPcytidine 5-Phosphotransferase (EC 2.7.1.213, 2.7.1.48), encoded by Aliivibrio_sp._A31_bc75__testmultiplegenomes.RAST.CDS.2709.
- Cytidine + GTP => CMP + GDP + H+ in the cytosol. cytidine kinase (GTP) (EC 2.7.1.213, 2.7.1.48), encoded by Aliivibrio_sp._A31_bc75__testmultiplegenomes.RAST.CDS.2709.
- ATP + CMP <=> ADP + CDP in the cytosol. Cytidylate Kinase (CMP) (EC 2.7.4.14, 2.7.4.25), encoded by Aliivibrio_sp._A31_bc75__testmultiplegenomes.RAST.CDS.2701.
- ATP + CDP <=> ADP + CTP in the cytosol. Nucleoside-Diphosphate Kinase (ATP:CDP) (EC 2.7.4.6), encoded by Aliivibrio_sp._A31_bc75__testmultiplegenomes.RAST.CDS.1265.
- CTP + H2O => CMP + H+ + Diphosphate in the cytosol. Nucleoside triphosphate pyrophosphorylase (ctp) (EC 3.6.1.65, 3.6.1.8, 3.6.1.9), encoded by Aliivibrio_sp._A31_bc75__testmultiplegenomes.RAST.CDS.2403.
- CTP + Reduced thioredoxin => dCTP + H2O + Oxidized thioredoxin in the cytosol. ribonucleoside-triphosphate reductase (CTP) (EC 1.17.4.2), encoded by Aliivibrio_sp._A31_bc75__testmultiplegenomes.RAST.CDS.3061.
- ATP + dCDP <=> ADP + dCTP in the cytosol. Nucleoside-Diphosphate Kinase (ATP:dCDP) (EC 2.7.4.6), encoded by Aliivibrio_sp._A31_bc75__testmultiplegenomes.RAST.CDS.1265.
- CDP + Reduced thioredoxin => dCDP + H2O + Oxidized thioredoxin in the cytosol. Ribonucleoside-Diphosphate Reductase (CDP) (EC 1.17.4.1), encoded by Aliivibrio_sp._A31_bc75__testmultiplegenomes.RAST.CDS.656 or Aliivibrio_sp._A31_bc75__testmultiplegenomes.RAST.CDS.655.
- ATP + dCMP <=> ADP + dCDP in the cytosol. Cytidylate Kinase (dCMP) (EC 2.7.4.13, 2.7.4.14, 2.7.4.25), encoded by Aliivibrio_sp._A31_bc75__testmultiplegenomes.RAST.CDS.2701.
- CDP + glutaredoxin (reduced) => dCDP + glutaredoxin (oxidized) + H2O in the cytosol. ribonucleoside-diphosphate reductase (CDP) (glutaredoxin), encoded by Aliivibrio_sp._A31_bc75__testmultiplegenomes.RAST.CDS.974 or Aliivibrio_sp._A31_bc75__testmultiplegenomes.RAST.CDS.127.
- ATP + Deoxyuridine => ADP + dUMP + H+ in the cytosol. Deoxyuridine Kinase (ATP:Deoxyuridine) (EC 2.7.1.145, 2.7.1.21), encoded by Aliivibrio_sp._A31_bc75__testmultiplegenomes.RAST.CDS.110 or Aliivibrio_sp._A31_bc75__testmultiplegenomes.RAST.CDS.109.
- dUMP + 5,10-Methylenetetrahydrofolate => 7,8-Dihydrofolate + dTMP in the cytosol. Thymidylate Synthase (EC 2.1.1.45), encoded by Aliivibrio_sp._A31_bc75__testmultiplegenomes.RAST.CDS.2354.
- ATP + dTMP => ADP + dTDP in the cytosol. DTMP Kinase (EC 2.7.4.12, 2.7.4.13, 2.7.4.9), encoded by Aliivibrio_sp._A31_bc75__testmultiplegenomes.RAST.CDS.2727.
- ATP + dTDP <=> ADP + dTTP in the cytosol. Nucleoside-Diphosphate Kinase (ATP:dTDP) (EC 2.7.4.6), encoded by Aliivibrio_sp._A31_bc75__testmultiplegenomes.RAST.CDS.1265.
- dTTP + H2O => dTMP + H+ + Diphosphate in the cytosol. Nucleoside triphosphate pyrophosphorylase (dttp) (EC 3.6.1.19, 3.6.1.9), encoded by Aliivibrio_sp._A31_bc75__testmultiplegenomes.RAST.CDS.2403.
- ATP + dUMP <=> ADP + dUDP in the cytosol. ATP:dUMP Phosphotransferase, encoded by Aliivibrio_sp._A31_bc75__testmultiplegenomes.RAST.CDS.2727.
- ATP + dUDP <=> ADP + dUTP in the cytosol. Nucleoside-Diphosphate Kinase (ATP:dUDP) (EC 2.7.4.6), encoded by Aliivibrio_sp._A31_bc75__testmultiplegenomes.RAST.CDS.1265.
- Deoxyuridine + phosphate <=> 2-Deoxy-D-ribose 1-phosphate + uracil in the cytosol. Deoxyuridine Phosphorylase (EC 2.4.2.1, 2.4.2.2, 2.4.2.3), encoded by Aliivibrio_sp._A31_bc75__testmultiplegenomes.RAST.CDS.1381 or Aliivibrio_sp._A31_bc75__testmultiplegenomes.RAST.CDS.3734.
- P1,P4-Bis(5-guanosyl) tetraphosphate + H2O => 2 GDP + 2 H+ in the cytosol. Gp4G hydrolase, encoded by Aliivibrio_sp._A31_bc75__testmultiplegenomes.RAST.CDS.1612.
- Guanosine 3-diphosphate 5-triphosphate + H2O => H+ + phosphate + Guanosine 3,5-bis(diphosphate) in the cytosol. guanosine-5-triphosphate,3-diphosphate diphosphatase (EC 3.6.1.11, 3.6.1.40), encoded by Aliivibrio_sp._A31_bc75__testmultiplegenomes.RAST.CDS.1829.
- H2O + Guanosine 3,5-bis(diphosphate) => GDP + Diphosphate in the cytosol. guanosine-3,5-bis(diphosphate) 3-diphosphatase (EC 3.1.7.2), encoded by Aliivibrio_sp._A31_bc75__testmultiplegenomes.RAST.CDS.1784.
- ATP + GDP <=> ADP + GTP in the cytosol. Nucleoside-Diphosphate Kinase (ATP:GDP) (EC 2.7.4.6), encoded by Aliivibrio_sp._A31_bc75__testmultiplegenomes.RAST.CDS.1265.
- ATP + dIDP <=> ADP + dITP(4-) in the cytosol. Nucleoside-Diphosphate Kinase (ATP:DIDP) (EC 2.7.4.6), encoded by Aliivibrio_sp._A31_bc75__testmultiplegenomes.RAST.CDS.1265.
- dITP(4-) + H2O => 2-deoxyinosine 5-phosphate(2-) + H+ + Diphosphate in the cytosol. Nucleoside Triphosphate Pyrophosphorylase (dITP) (EC 3.6.1.-, 3.6.1.66), encoded by Aliivibrio_sp._A31_bc75__testmultiplegenomes.RAST.CDS.2320.
- ATP + UDP <=> ADP + UTP in the cytosol. Nucleoside-Diphosphate Kinase (ATP:UDP) (EC 2.7.4.6), encoded by Aliivibrio_sp._A31_bc75__testmultiplegenomes.RAST.CDS.1265.
- ATP + Ammonium + UTP => ADP + CTP + 2 H+ + phosphate in the cytosol. CTP Synthase (NH3) (EC 6.3.4.2), encoded by Aliivibrio_sp._A31_bc75__testmultiplegenomes.RAST.CDS.2404.
- Cytidine + UTP => CMP + H+ + UDP in the cytosol. UTPcytidine 5-phosphotransferase, encoded by Aliivibrio_sp._A31_bc75__testmultiplegenomes.RAST.CDS.2709.
- H2O + UTP => H+ + Diphosphate + UMP in the cytosol. Nucleoside triphosphate pyrophosphorylase (utp) (EC 3.6.1.8, 3.6.1.9), encoded by Aliivibrio_sp._A31_bc75__testmultiplegenomes.RAST.CDS.2403.
- ATP + UMP <=> ADP + UDP in the cytosol. UMP Kinase (EC 2.7.4.14, 2.7.4.22, 2.7.4.4), encoded by Aliivibrio_sp._A31_bc75__testmultiplegenomes.RAST.CDS.2488.
- Reduced thioredoxin + UTP => dUTP + H2O + Oxidized thioredoxin in the cytosol. ribonucleoside-triphosphate reductase (UTP) (EC 1.17.4.2), encoded by Aliivibrio_sp._A31_bc75__testmultiplegenomes.RAST.CDS.3061.
- dAMP(2-) + H2O => 2-deoxyadenosine + phosphate in the cytosol. 5-Nucleotidase (dAMP) (EC 3.1.3.5, 3.1.3.89), encoded by (Aliivibrio_sp._A31_bc75__testmultiplegenomes.RAST.CDS.3741 or Aliivibrio_sp._A31_bc75__testmultiplegenomes.RAST.CDS.357 or Aliivibrio_sp._A31_bc75__testmultiplegenomes.RAST.CDS.1093 or Aliivibrio_sp._A31_bc75__testmultiplegenomes.RAST.CDS.265) or Aliivibrio_sp._A31_bc75__testmultiplegenomes.RAST.CDS.2410 or (Aliivibrio_sp._A31_bc75__testmultiplegenomes.RAST.CDS.1829 or Aliivibrio_sp._A31_bc75__testmultiplegenomes.RAST.CDS.2410).
- 2-deoxyadenosine + H2O + H+ => Deoxyinosine + Ammonium in the cytosol. Deoxyadenosine Deaminase (EC 3.5.4.4), encoded by Aliivibrio_sp._A31_bc75__testmultiplegenomes.RAST.CDS.1794.
- AMP + H2O => Adenosine + phosphate in the cytosol. 5-Nucleotidase (AMP) (EC 3.1.3.5), encoded by Aliivibrio_sp._A31_bc75__testmultiplegenomes.RAST.CDS.2410 or (Aliivibrio_sp._A31_bc75__testmultiplegenomes.RAST.CDS.1093 or Aliivibrio_sp._A31_bc75__testmultiplegenomes.RAST.CDS.265 or Aliivibrio_sp._A31_bc75__testmultiplegenomes.RAST.CDS.357 or Aliivibrio_sp._A31_bc75__testmultiplegenomes.RAST.CDS.3741).
- Adenosine + phosphate <=> Adenine + alpha-D-Ribose 1-phosphate in the cytosol. Purine-Nucleoside Phosphorylase (Adenosine) (EC 2.4.2.1), encoded by Aliivibrio_sp._A31_bc75__testmultiplegenomes.RAST.CDS.1381 or Aliivibrio_sp._A31_bc75__testmultiplegenomes.RAST.CDS.3734.
- phosphate + xanthosine <=> alpha-D-Ribose 1-phosphate + Xanthine in the cytosol. Purine-Nucleoside Phosphorylase (Xanthosine) (EC 2.4.2.-, 2.4.2.1), encoded by Aliivibrio_sp._A31_bc75__testmultiplegenomes.RAST.CDS.3734 or Aliivibrio_sp._A31_bc75__testmultiplegenomes.RAST.CDS.1381.
- H2O + XTP => H+ + phosphate + XDP in the cytosol. nucleoside-triphosphatase (XTP) (EC 3.6.1), encoded by Aliivibrio_sp._A31_bc75__testmultiplegenomes.RAST.CDS.1322.
- GTP + H2O => GDP + H+ + phosphate in the cytosol. nucleoside-triphosphatase (GTP) (EC 3.6.1.15, 3.6.1.5, 3.6.5.1), encoded by Aliivibrio_sp._A31_bc75__testmultiplegenomes.RAST.CDS.4233 or Aliivibrio_sp._A31_bc75__testmultiplegenomes.RAST.CDS.2126.
- H2O + XTP => H+ + Diphosphate + Xanthosine 5-phosphate in the cytosol. Nucleoside Triphosphate Pyrophosphorylase (XTP) (EC 3.6.1.-, 3.6.1.66), encoded by Aliivibrio_sp._A31_bc75__testmultiplegenomes.RAST.CDS.2320.
- ATP + L-glutamine + H2O + Xanthosine 5-phosphate => AMP + L-glutamate + GMP + 2 H+ + Diphosphate in the cytosol. GMP Synthase (EC 6.3.5.2), encoded by Aliivibrio_sp._A31_bc75__testmultiplegenomes.RAST.CDS.1252 or Aliivibrio_sp._A31_bc75__testmultiplegenomes.RAST.CDS.1252.
- ATP + GMP <=> ADP + GDP in the cytosol. Guanylate Kinase (GMP:ATP) (EC 2.7.4.8), encoded by Aliivibrio_sp._A31_bc75__testmultiplegenomes.RAST.CDS.1782.
- dATP + GMP <=> dADP + GDP in the cytosol. guanylate kinase (GMPdATP) (EC 2.7.4.8), encoded by Aliivibrio_sp._A31_bc75__testmultiplegenomes.RAST.CDS.1782.
- ATP + dADP <=> ADP + dATP in the cytosol. Nucleoside-Diphosphate Kinase (ATP:dADP) (EC 2.7.4.6), encoded by Aliivibrio_sp._A31_bc75__testmultiplegenomes.RAST.CDS.1265.
- ATP + dAMP(2-) <=> ADP + dADP in the cytosol. ATP:AMP Phosphotransferase Ec:2.7.4.11, encoded by Aliivibrio_sp._A31_bc75__testmultiplegenomes.RAST.CDS.1081.
- GMP + 2 H+ + NADPH => IMP + NADP+ + Ammonium in the cytosol. GMP Reductase (EC 1.7.1.7), encoded by Aliivibrio_sp._A31_bc75__testmultiplegenomes.RAST.CDS.3277 or Aliivibrio_sp._A31_bc75__testmultiplegenomes.RAST.CDS.3235.
- L-aspartate + GTP + IMP => N6-(1,2-Dicarboxyethyl)-AMP + GDP + 2 H+ + phosphate in the cytosol. Adenylosuccinate Synthase (EC 6.3.4.4), encoded by Aliivibrio_sp._A31_bc75__testmultiplegenomes.RAST.CDS.2138 or Aliivibrio_sp._A31_bc75__testmultiplegenomes.RAST.CDS.794.
- H2O + IMP + NAD+ => H+ + NADH + Xanthosine 5-phosphate in the cytosol. IMP Dehydrogenase (EC 1.1.1.205), encoded by Aliivibrio_sp._A31_bc75__testmultiplegenomes.RAST.CDS.1253.
- H2O + Xanthosine 5-phosphate => phosphate + xanthosine in the cytosol. 5-Nucleotidase (XMP) (EC 3.1.3.5), encoded by Aliivibrio_sp._A31_bc75__testmultiplegenomes.RAST.CDS.2410 or (Aliivibrio_sp._A31_bc75__testmultiplegenomes.RAST.CDS.357 or Aliivibrio_sp._A31_bc75__testmultiplegenomes.RAST.CDS.265 or Aliivibrio_sp._A31_bc75__testmultiplegenomes.RAST.CDS.1093 or Aliivibrio_sp._A31_bc75__testmultiplegenomes.RAST.CDS.3741) or (Aliivibrio_sp._A31_bc75__testmultiplegenomes.RAST.CDS.1829 or Aliivibrio_sp._A31_bc75__testmultiplegenomes.RAST.CDS.2410).
- GMP + H2O => Guanosine + phosphate in the cytosol. 5-Nucleotidase (GMP) (EC 3.1.3.5), encoded by Aliivibrio_sp._A31_bc75__testmultiplegenomes.RAST.CDS.2410 or (Aliivibrio_sp._A31_bc75__testmultiplegenomes.RAST.CDS.265 or Aliivibrio_sp._A31_bc75__testmultiplegenomes.RAST.CDS.1093 or Aliivibrio_sp._A31_bc75__testmultiplegenomes.RAST.CDS.357 or Aliivibrio_sp._A31_bc75__testmultiplegenomes.RAST.CDS.3741) or (Aliivibrio_sp._A31_bc75__testmultiplegenomes.RAST.CDS.1829 or Aliivibrio_sp._A31_bc75__testmultiplegenomes.RAST.CDS.2410).
- ATP + Guanosine => ADP + GMP + H+ in the cytosol. guanosine kinase (EC 2.7.1.73), encoded by Aliivibrio_sp._A31_bc75__testmultiplegenomes.RAST.CDS.953 or Aliivibrio_sp._A31_bc75__testmultiplegenomes.RAST.CDS.3234.
- ATP + H2O => AMP + H+ + Diphosphate in the cytosol. Nucleoside triphosphate pyrophosphorylase (atp) (EC 3.6.1.8, 3.6.1.9), encoded by Aliivibrio_sp._A31_bc75__testmultiplegenomes.RAST.CDS.2403.
- ADP + Reduced thioredoxin => dADP + H2O + Oxidized thioredoxin in the cytosol. Ribonucleoside-Diphosphate Reductase (ADP) (EC 1.17.4.1), encoded by Aliivibrio_sp._A31_bc75__testmultiplegenomes.RAST.CDS.656 or Aliivibrio_sp._A31_bc75__testmultiplegenomes.RAST.CDS.655.
- ADP + glutaredoxin (reduced) => dADP + glutaredoxin (oxidized) + H2O in the cytosol. ribonucleoside-diphosphate reductase (ADP) (glutaredoxin), encoded by Aliivibrio_sp._A31_bc75__testmultiplegenomes.RAST.CDS.127 or Aliivibrio_sp._A31_bc75__testmultiplegenomes.RAST.CDS.974.
- GDP + Reduced thioredoxin => dGDP + H2O + Oxidized thioredoxin in the cytosol. Ribonucleoside-Diphosphate Reductase (GDP) (EC 1.17.4.1), encoded by (Aliivibrio_sp._A31_bc75__testmultiplegenomes.RAST.CDS.1827 or Aliivibrio_sp._A31_bc75__testmultiplegenomes.RAST.CDS.3900) or Aliivibrio_sp._A31_bc75__testmultiplegenomes.RAST.CDS.656 or Aliivibrio_sp._A31_bc75__testmultiplegenomes.RAST.CDS.655.
- ATP + dGMP <=> ADP + dGDP in the cytosol. Deoxyguanylate Kinase (dGMP:ATP) (EC 2.7.4.12, 2.7.4.13, 2.7.4.8), encoded by Aliivibrio_sp._A31_bc75__testmultiplegenomes.RAST.CDS.1782.
- ATP + dGDP <=> ADP + dGTP in the cytosol. Nucleoside-Diphosphate Kinase (ATP:dGDP) (EC 2.7.4.6), encoded by Aliivibrio_sp._A31_bc75__testmultiplegenomes.RAST.CDS.1265.
- dGTP + H2O => dGMP + H+ + Diphosphate in the cytosol. Nucleoside triphosphate pyrophosphorylase (dgtp) (EC 3.6.1.-, 3.6.1.19, 3.6.1.9), encoded by Aliivibrio_sp._A31_bc75__testmultiplegenomes.RAST.CDS.2403.
- dGMP + H2O => Deoxyguanosine + phosphate in the cytosol. 5-Nucleotidase (dGMP) (EC 3.1.3.5, 3.1.3.89), encoded by (Aliivibrio_sp._A31_bc75__testmultiplegenomes.RAST.CDS.1829 or Aliivibrio_sp._A31_bc75__testmultiplegenomes.RAST.CDS.2410) or Aliivibrio_sp._A31_bc75__testmultiplegenomes.RAST.CDS.2410 or (Aliivibrio_sp._A31_bc75__testmultiplegenomes.RAST.CDS.3741 or Aliivibrio_sp._A31_bc75__testmultiplegenomes.RAST.CDS.357 or Aliivibrio_sp._A31_bc75__testmultiplegenomes.RAST.CDS.1093 or Aliivibrio_sp._A31_bc75__testmultiplegenomes.RAST.CDS.265).
- Reduced thioredoxin + UDP => dUDP + H2O + Oxidized thioredoxin in the cytosol. Ribonucleoside-Diphosphate Reductase (UDP) (EC 1.17.4.1), encoded by Aliivibrio_sp._A31_bc75__testmultiplegenomes.RAST.CDS.656 or Aliivibrio_sp._A31_bc75__testmultiplegenomes.RAST.CDS.655.
- glutaredoxin (reduced) + UDP => dUDP + glutaredoxin (oxidized) + H2O in the cytosol. ribonucleoside-diphosphate reductase (UDP) (glutaredoxin), encoded by Aliivibrio_sp._A31_bc75__testmultiplegenomes.RAST.CDS.127 or Aliivibrio_sp._A31_bc75__testmultiplegenomes.RAST.CDS.974.
- ATP + Reduced thioredoxin => dATP + H2O + Oxidized thioredoxin in the cytosol. ribonucleoside-triphosphate reductase (ATP) (EC 1.17.4.2), encoded by Aliivibrio_sp._A31_bc75__testmultiplegenomes.RAST.CDS.3061.
- GTP + Reduced thioredoxin => dGTP + H2O + Oxidized thioredoxin in the cytosol. ribonucleoside-triphosphate reductase (GTP) (EC 1.17.4.2), encoded by Aliivibrio_sp._A31_bc75__testmultiplegenomes.RAST.CDS.3061.
- ATP + H+ + sulfate => 5-adenylyl sulfate(2-) + Diphosphate in the cytosol. Sulfate Adenylyltransferase (EC 2.7.7.4), encoded by Aliivibrio_sp._A31_bc75__testmultiplegenomes.RAST.CDS.1549 or Aliivibrio_sp._A31_bc75__testmultiplegenomes.RAST.CDS.1548.
- 5-adenylyl sulfate(2-) + ATP => ADP + H+ + Phosphoadenosine phosphosulfate in the cytosol. Adenylyl-Sulfate Kinase (EC 2.7.1.25), encoded by Aliivibrio_sp._A31_bc75__testmultiplegenomes.RAST.CDS.1546.
- ATP + Thymidine => ADP + dTMP + H+ in the cytosol. Thymidine Kinase (ATP:Thymidine) (EC 2.7.1.145, 2.7.1.21), encoded by Aliivibrio_sp._A31_bc75__testmultiplegenomes.RAST.CDS.110 or Aliivibrio_sp._A31_bc75__testmultiplegenomes.RAST.CDS.109.
- Cytidine + ITP(3-) => CMP + H+ + IDP(3-) in the cytosol. ITPcytidine 5-phosphotransferase, encoded by Aliivibrio_sp._A31_bc75__testmultiplegenomes.RAST.CDS.2709.
- ATP + IDP(3-) <=> ADP + ITP(3-) in the cytosol. Nucleoside-Diphosphate Kinase (ATP:IDP) (EC 2.7.4.6), encoded by Aliivibrio_sp._A31_bc75__testmultiplegenomes.RAST.CDS.1265.
- H2O + ITP(3-) => H+ + IDP(3-) + phosphate in the cytosol. nucleoside-triphosphatase (ITP) (EC 3.6.1, 3.6.1.5), encoded by Aliivibrio_sp._A31_bc75__testmultiplegenomes.RAST.CDS.1322.
- H2O + ITP(3-) => H+ + IMP + Diphosphate in the cytosol. Nucleoside Triphosphate Pyrophosphorylase (ITP) (EC 3.6.1.-, 3.6.1.8, 3.6.1.9), encoded by Aliivibrio_sp._A31_bc75__testmultiplegenomes.RAST.CDS.2320.